One subsystem of 6D02 (sirno/niche_expansion_data), a genome-scale metabolic model of an organism or community that the file does not name: 3 reactions and 1 gene.
The model file names no subsystems; reactions are grouped by the subsystem or pathway that their identifiers have in BiGG, VMH, KEGG or MetaCyc, so a group may be only a fragment of its pathway.

1. Glyoxalate carboligase, EC 4.1.1.47
   2 Glyoxylate + H+ => CO2 + 2 Hydroxy 3 oxopropanoate  (cytosol)

2. 2 hydroxy 3 oxopropionate reductase  NAD, EC 1.1.1, 1.1.1.60
   (R)-Glycerate + Nicotinamide adenine dinucleotide <=> H+ + Nicotinamide adenine dinucleotide - reduced + 2 Hydroxy 3 oxopropanoate  (cytosol)
   Genes: SEED_fig_226_8_peg_605

3. Salicin 6 phosphate glucohydrolase, EC 3.2.1.86
   H2O + Salicin 6-phosphate => D-Glucose 6-phosphate + 2 Hydroxymethyl phenol  (cytosol)

Subsystem: Carbohydrates and related molecules